Lactobacillus plantarum strain RI-140 (Tjmoutinho/Lactobacillus): Alanine, aspartate and glutamate metabolism
Organism: Lactiplantibacillus plantarum
14 reactions and 19 genes.
The model file names no subsystems; reactions are grouped by the subsystem or pathway that their identifiers have in BiGG, VMH, KEGG or MetaCyc, so a group may be only a fragment of its pathway.

1. Succinate-semialdehyde:NADP+ oxidoreductase (rxn00509_c), EC 1.2.1.16, 1.2.1.79
   H2O + NADP + 4-Oxobutanoate -> NADPH + Succinate + 2 H+  (cytosol)
   Genes: 1590_._369_._peg_._3278

2. N-Acetyl-L-aspartate amidohydrolase (rxn00345_c), EC 3.5.1.15
   H2O + N-Acetyl-L-aspartate <-> Acetate + L-Aspartate  (cytosol)
   Genes: 1590_._369_._peg_._2104

3. L-aspartate:L-glutamine amido-ligase (AMP-forming) (rxn00416_c), EC 6.3.5.4
   H2O + ATP + L-Aspartate + L-Glutamine -> PPi + AMP + L-Glutamate + 2 H+ + L-Asparagine  (cytosol)
   Genes: 1590_._369_._peg_._2579

4. L-Glutamate:ammonia ligase (ADP-forming) (rxn00187_c), EC 6.3.1.2
   ATP + NH3 + L-Glutamate -> ADP + Phosphate + L-Glutamine + H+  (cytosol)
   Genes: 1590_._369_._peg_._185

5. L-Glutamate:NADP+ oxidoreductase (deaminating) (rxn00184_c), EC 1.4.1.3, 1.4.1.4
   H2O + NADP + L-Glutamate <-> NADPH + NH3 + 2-Oxoglutarate + H+  (cytosol)
   Genes: 1590_._369_._peg_._1485

6. L-Aspartate:2-oxoglutarate aminotransferase (rxn00260_c), EC 2.6.1.1
   2-Oxoglutarate + L-Aspartate <-> L-Glutamate + Oxaloacetate  (cytosol)
   Genes: 1590_._369_._peg_._2261 or 1590_._369_._peg_._3053 or 1590_._369_._peg_._327 or 1590_._369_._peg_._435 or 1590_._369_._peg_._436 or 1590_._369_._peg_._582 or 1590_._369_._peg_._584

7. L-glutamate 1-carboxy-lyase (4-aminobutanoate-forming) (rxn00194_c), EC 4.1.1.15
   L-Glutamate + H+ -> CO2 + GABA  (cytosol)
   Genes: 1590_._369_._peg_._1139

8. L-Asparagine amidohydrolase (rxn00342_c), EC 3.5.1.1, 3.5.1.38
   H2O + L-Asparagine -> NH3 + L-Aspartate  (cytosol)
   Genes: 1590_._369_._peg_._480

9. L-Aspartate:ammonia ligase (AMP-forming) (rxn00340_c), EC 6.3.1.1, 6.3.5.4
   ATP + NH3 + L-Aspartate -> PPi + AMP + 2 H+ + L-Asparagine  (cytosol)
   Genes: 1590_._369_._peg_._2599

10. L-Citrulline:L-aspartate ligase (AMP-forming) (rxn01434_c), EC 6.3.4.5
   ATP + L-Aspartate + Citrulline <-> PPi + AMP + 2 H+ + L-Argininosuccinate  (cytosol)
   Genes: 1590_._369_._peg_._1961

11. 2-(Nomega-L-arginino)succinate arginine-lyase (fumarate-forming) (rxn00802_c), EC 4.3.2.1
   L-Argininosuccinate <-> L-Arginine + Fumarate  (cytosol)
   Genes: 1590_._369_._peg_._1962

12. L-Aspartate ammonia-lyase (rxn00347_c), EC 3.5.1.38, 4.3.1.1
   L-Aspartate <-> NH3 + Fumarate  (cytosol)
   Genes: 1590_._369_._peg_._2804

13. Succinate-semialdehyde:NAD+ oxidoreductase (rxn00508_c), EC 1.2.1.16, 1.2.1.24
   H2O + NAD + 4-Oxobutanoate -> NADH + Succinate + 2 H+  (cytosol)
   Genes: 1590_._369_._peg_._3278

14. Carbon-dioxide:ammonia ligase (ADP-forming,carbamate-phosphorylating) (rxn00113_c), EC 6.3.4.16, 6.3.4.16-
   H2O + 2 ATP + CO2 + NH3 <-> 2 ADP + Phosphate + 3 H+ + Carbamoylphosphate  (cytosol)
   Genes: 1590_._369_._peg_._61

Genes: 1590_._369_._peg_._3278, 1590_._369_._peg_._2579, 1590_._369_._peg_._1962, 1590_._369_._peg_._2104, 1590_._369_._peg_._2599, 1590_._369_._peg_._185, 1590_._369_._peg_._61, 1590_._369_._peg_._1485, 1590_._369_._peg_._2261, 1590_._369_._peg_._3053, 1590_._369_._peg_._327, 1590_._369_._peg_._435, 1590_._369_._peg_._436, 1590_._369_._peg_._582, 1590_._369_._peg_._584, 1590_._369_._peg_._1139, 1590_._369_._peg_._1961, 1590_._369_._peg_._480, 1590_._369_._peg_._2804